One subsystem of AGORA2 Paenibacillus sp HGF7, a genome-scale metabolic model of Paenibacillus sp HGF7, version 2.01: 31 reactions and 36 genes.
Reactions are grouped by the subsystem they have in other AGORA2 strains.

reaction | equation | compartment | EC | gene rule | PMID
6-phospho-beta-glucosidase | Water + Salicin 6-phosphate -> 2-(Hydroxymethyl)phenol + D-Glucose 6-phosphate | cytoplasm | 3.2.1.86 | HMPREF9413_RS26960 | -
alpha-D-Glucose 6-phosphate ketol-isomerase | D-Glucose 6-phosphate <-> beta-D-glucose 6-phosphate | cytoplasm | 5.3.1.9 | HMPREF9413_RS04420 | -
beta-D-Glucose 6-phosphate ketol-isomerase | beta-D-glucose 6-phosphate <-> D-Fructose 6-phosphate | cytoplasm | 5.3.1.9 | HMPREF9413_RS04420 | -
Phosphofructokinase | ATP + D-Fructose 6-phosphate -> ADP + D-Fructose 1,6-bisphosphate + proton | cytoplasm | 2.7.1.11 | HMPREF9413_RS17735 | -
Fructose-Bisphosphate Aldolase | D-Fructose 1,6-bisphosphate <-> Dihydroxyacetone phosphate + Glyceraldehyde 3-phosphate | cytoplasm | 4.1.2.13 | HMPREF9413_RS01650 | -
Triose-Phosphate Isomerase | Dihydroxyacetone phosphate <-> Glyceraldehyde 3-phosphate | cytoplasm | 5.3.1.1 | HMPREF9413_RS15560 | -
Glyceraldehyde-3-Phosphate Dehydrogenase | Glyceraldehyde 3-phosphate + Nicotinamide adenine dinucleotide + hydrogenphosphate <-> 3-Phospho-D-glyceroyl phosphate + proton + Nicotinamide adenine dinucleotide - reduced | cytoplasm | 1.2.1.12, 1.2.1.59 | HMPREF9413_RS25225 or HMPREF9413_RS15550 or HMPREF9413_RS26690 | -
Phosphoglycerate Kinase | 3-Phospho-D-glycerate + ATP <-> 3-Phospho-D-glyceroyl phosphate + ADP | cytoplasm | 2.7.2.3 | HMPREF9413_RS15555 | -
Fructose-Bisphosphatase | D-Fructose 1,6-bisphosphate + Water -> D-Fructose 6-phosphate + hydrogenphosphate | cytoplasm | 3.1.3.11 | HMPREF9413_RS19980 | -
Glucose-6-Phosphate Isomerase | D-Glucose 6-phosphate <-> D-Fructose 6-phosphate | cytoplasm | 5.3.1.9 | HMPREF9413_RS04420 | -
Salicin 6 phosphate glucohydrolase | Water + Salicin 6-phosphate -> 2-(Hydroxymethyl)phenol + beta-D-glucose 6-phosphate | cytoplasm | 3.2.1.86 | HMPREF9413_RS26960 | -
Arbutin 6-phosphate glucohydrolase | Arbutin 6-phosphate + Water -> D-Glucose 6-phosphate + Hydroquinone | cytoplasm | 3.2.1.86 | HMPREF9413_RS26960 | -
Arbutin 6-phosphate glucohydrolase | Arbutin 6-phosphate + Water -> beta-D-glucose 6-phosphate + Hydroquinone | cytoplasm | 3.2.1.86 | HMPREF9413_RS26960 | -
alcohol dehydrogenase (ethanol) | Ethanol + Nicotinamide adenine dinucleotide <-> Acetaldehyde + proton + Nicotinamide adenine dinucleotide - reduced | cytoplasm | 1.1.1.1, 1.1.1.71 | HMPREF9413_RS17970 or HMPREF9413_RS12205 | -
Aldehyde Dehydrogenase (Acetaldehyde, NAD) | Acetaldehyde + Water + Nicotinamide adenine dinucleotide -> Acetate + 2 proton + Nicotinamide adenine dinucleotide - reduced | cytoplasm | 1.2.1.3, 1.2.1.5 | HMPREF9413_RS20190 or HMPREF9413_RS20035 or HMPREF9413_RS24480 | -
Acetyl Coenzyme A Synthetase | Acetate + ATP + Coenzyme A -> Acetyl-CoA + AMP + Diphosphate | cytoplasm | 6.2.1.1 | HMPREF9413_RS06575 or HMPREF9413_RS14360 | -
pyruvate dehydrogenase (dihydrolipoamide) reversible | S-Acetyldihydrolipoamide + Coenzyme A <-> Acetyl-CoA + dihydrolipoamide | cytoplasm | 2.3.1.12 | HMPREF9413_RS09965 | -
pyruvate dehydrogenase (dihydrolipoamide dehydrogenase) | dihydrolipoamide + Nicotinamide adenine dinucleotide -> proton + lipoamide + Nicotinamide adenine dinucleotide - reduced | cytoplasm | 1.8.1.4 | HMPREF9413_RS17435 or HMPREF9413_RS09960 or HMPREF9413_RS09335 | -
aldehyde dehydrogenase D glyceraldehyde NAD | D-Glyceraldehyde + Water + Nicotinamide adenine dinucleotide -> D-glycerate + 2 proton + Nicotinamide adenine dinucleotide - reduced | cytoplasm | - | HMPREF9413_RS20190 or HMPREF9413_RS20035 or HMPREF9413_RS24480 | -
6-phospho-beta-glucosidase | 6-Phospho-beta-D-glucosyl-(1,4)-D-glucose + Water -> D-Glucose 6-phosphate + D-glucose | cytoplasm | 3.2.1.86 | HMPREF9413_RS26960 | -
Hexokinase (D-Glucose:ATP) | ATP + D-glucose -> ADP + D-Glucose 6-phosphate + proton | cytoplasm | 2.7.1.1, 2.7.1.2 | HMPREF9413_RS16630 or HMPREF9413_RS10765 or HMPREF9413_RS26640 | -
Enolase | D-Glycerate 2-phosphate <-> Water + Phosphoenolpyruvate | cytoplasm | 4.2.1.11 | HMPREF9413_RS15570 | -
Pyruvate Kinase | ADP + proton + Phosphoenolpyruvate -> ATP + Pyruvate | cytoplasm | 2.7.1.40 | HMPREF9413_RS25685 or HMPREF9413_RS05465 | -
L-Lactate Dehydrogenase | L-lactate + Nicotinamide adenine dinucleotide <-> proton + Nicotinamide adenine dinucleotide - reduced + Pyruvate | cytoplasm | 1.1.1.27 | HMPREF9413_RS05860 | -
Pyruvate,phosphate dikinase. | ATP + hydrogenphosphate + Pyruvate -> AMP + proton + Phosphoenolpyruvate + Diphosphate | cytoplasm | 2.7.9.1 | HMPREF9413_RS19970 | -
phosphoenolpyruvate synthase | ATP + Water + Pyruvate -> AMP + 2 proton + Phosphoenolpyruvate + hydrogenphosphate | cytoplasm | 2.7.9.2 | HMPREF9413_RS14525 | -
fructose-1-phosphate kinase | ATP + D-Fructose 1-phosphate -> ADP + D-Fructose 1,6-bisphosphate + proton | cytoplasm | 2.7.1.56 | HMPREF9413_RS16650 and unknown gene | -
glucose-1-phosphate adenylyltransferase | ATP + D-Glucose 1-phosphate + proton -> ADP alpha-D-glucoside(2-) + Diphosphate | cytoplasm | 2.7.7.27 | HMPREF9413_RS20445 and (HMPREF9413_RS20450 or HMPREF9413_RS20630) | -
ATPD-glucose 6-phosphotransferase | ATP + beta D-glucose -> ADP + beta-D-glucose 6-phosphate + proton | cytoplasm | 2.7.1.1 | HMPREF9413_RS16630 or HMPREF9413_RS10765 or HMPREF9413_RS26640 | -
Phosphofructokinase | ATP + D-Tagatose 6-phosphate -> ADP + proton + D-Tagatose 1,6-biphosphate | cytoplasm | 2.7.1.11 | (HMPREF9413_RS16650 and unknown gene) or HMPREF9413_RS17735 | -
Phosphoglycerate Mutase | D-Glycerate 2-phosphate <-> 3-Phospho-D-glycerate | cytoplasm | 5.4.2.1, 5.4.2.11, 5.4.2.12 | HMPREF9413_RS15565 or HMPREF9413_RS15670 | -

Genes: HMPREF9413_RS26960, HMPREF9413_RS06575, HMPREF9413_RS14360, HMPREF9413_RS17970, HMPREF9413_RS12205, HMPREF9413_RS20190, HMPREF9413_RS20035, HMPREF9413_RS24480, HMPREF9413_RS15570, HMPREF9413_RS01650, HMPREF9413_RS19980, HMPREF9413_RS16650, HMPREF9413_RS04420, HMPREF9413_RS25225, HMPREF9413_RS15550, HMPREF9413_RS26690, HMPREF9413_RS20445, HMPREF9413_RS20450, HMPREF9413_RS20630, HMPREF9413_RS16630, HMPREF9413_RS10765, HMPREF9413_RS26640, HMPREF9413_RS05860, HMPREF9413_RS09965, HMPREF9413_RS17435, HMPREF9413_RS09960, HMPREF9413_RS09335, HMPREF9413_RS17735, HMPREF9413_RS15555, HMPREF9413_RS15565, HMPREF9413_RS15670, HMPREF9413_RS19970, HMPREF9413_RS14525, HMPREF9413_RS25685, HMPREF9413_RS05465, HMPREF9413_RS15560

Subsystem: Glycolysis/gluconeogenesis